One subsystem of 1196174.3 (emmamglass/PATHGENN), a genome-scale metabolic model of Listeria monocytogenes serotype 4b str. 02-6679: 16 reactions and 65 genes.
The model file names no subsystems; reactions are grouped by the subsystem or pathway that their identifiers have in BiGG, VMH, KEGG or MetaCyc, so a group may be only a fragment of its pathway.
The model names genes by KEGG entries, such as lpi:LBPG_02559. These are probably homologs, not this organism's own genes.

- Levan + H2O <=> D-Fructose in the cytosol. beta-D-Fructan fructohydrolase (EC 3.2.1.80), encoded by lpi:LBPG_02559 or lpap:LBPC_0342 or cpat:CLPA_c07400 or lca:LSEI_0564 or lmal:LM596_10215.
- D-Fructose + Protein N-pros-phosphohistidine <=> D-fructose-1-phosphate + Protein histidine in the cytosol. Protein-N(pai)-phosphohistidine:sugar N(pai)-phosphotransferase (EC 2.7.1.69), encoded by tit:Thit_2024 or gwc:GWCH70_3394 or lmf:LMOf2365_0660 or lmo:lmo0427 or lmc:Lm4b_02160 or lmf:LMOf2365_0444 or lmf:LMOf2365_2305 or lmc:Lm4b_00423 or lmo:lmo2733 or lmc:Lm4b_02161 or lmn:LM5578_2338 or lmf:LMOf2365_0442 or lmt:LMRG_00093 or lmoj:LM220_05362 or lmc:Lm4b_00376 or lmc:Lm4b_00377.
- D-fructose-1-phosphate <=> D-Glyceraldehyde + Glycerone-phosphate in the cytosol. D-Fructose 1-phosphate D-glyceraldehyde-3-phosphate-lyase (EC 4.1.2.13), encoded by lmf:LMOf2365_2167 or lmf:LMOf2365_2168 or lmf:LMOf2365_0379.
- L-Rhamnulose 1-phosphate <=> L-Lactaldehyde + Glycerone-phosphate in the cytosol. L-Rhamnulose-1-phosphate lactaldehyde-lyase (EC 4.1.2.19), encoded by lmoj:LM220_13980.
- L-Fuculose1-phosphate <=> Glycerone-phosphate + L-Lactaldehyde in the cytosol. L-Fuculose-1-Phosphate Lactaldehyde-Lyase (EC 4.1.2.17), encoded by lmc:Lm4b_02115.
- ATP + D-fructose-1-phosphate <=> ADP + H+ + D-fructose-1,6-bisphosphate in the cytosol. Fructose-1-Phosphate Kinase (EC 2.7.1.56), encoded by lmf:LMOf2365_2306 or lmoj:LM220_03027.
- beta-D-Mannose + Protein N-pros-phosphohistidine <=> D-mannose-6-phosphate + Protein histidine in the cytosol. Protein-N(pai)-phosphohistidine:sugar N(pai)-phosphotransferase (EC 2.7.1.69), encoded by bcl:ABC4073 or lmn:LM5578_2998 or lmo:lmo0098 or lmt:LMRG_02346 or lmo:lmo0096 or lmf:LMOf2365_0799 or ljf:FI9785_1601 or lmo:lmo0781 or lmf:LMOf2365_0026 or stea:C0679_01790 or lmf:LMOf2365_2020 or lmo:lmo0784 or bcir:C2I06_15495 or lmoj:LM220_16277 or brb:EH207_09350 or lzh:D1B17_12095.
- D-Mannose1-phosphate <=> D-mannose-6-phosphate in the cytosol. D-Mannose 6-phosphate 1,6-phosphomutase (EC 5.4.2.8), encoded by lmoj:LM220_18525 or lmf:LMOf2365_1901.
- D-mannose-6-phosphate <=> 6-O-phosphonato-beta-D-fructofuranose in the cytosol. D-mannose-6-phosphate aldose-ketose-isomerase (EC 5.3.1.8), encoded by lmc:Lm4b_02132 or obt:OPIT5_14900.
- ATP + D-Fructose <=> ADP + H+ + 6-O-phosphonato-beta-D-fructofuranose in the cytosol. ATP:D-fructose 6-phosphotransferase (EC 2.7.1.1, 2.7.1.4), encoded by lmo:lmo0813.
- D-Mannitol + Protein N-pros-phosphohistidine <=> 1-O-phosphonato-D-mannitol + Protein histidine in the cytosol. Protein-N(pai)-phosphohistidine:sugar N(pai)-phosphotransferase (EC 2.7.1.69), encoded by lmf:LMOf2365_2787 or lmf:LMOf2365_2785 or dat:HRM2_08670.
- Sorbitol + Protein N-pros-phosphohistidine <=> D-mannitol-1-phosphate + Protein histidine in the cytosol. Protein-N(pai)-phosphohistidine:sugar N(pai)-phosphotransferase (EC 2.7.1.69), encoded by lmf:LMOf2365_0571 or lmf:LMOf2365_0573 or lmf:LMOf2365_0572.
- Sorbitol + NAD <=> NADH + H+ + D-Fructose in the cytosol. D-Glucitol:NAD+ 2-oxidoreductase (EC 1.1.1.124, 1.1.1.138, 1.1.1.14), encoded by lmf:LMOf2365_2643 or lmc:Lm4b_02637 or lmf:LMOf2365_0535.
- D-Allose 6-phosphate <=> Allulose 6-phosphate in the cytosol. D-Allose-6-Phosphate Aldose-Ketose-Isomerase (EC 5.3.1.-), encoded by lmf:LMOf2365_2654 or lmt:LMRG_02207 or lmf:LMOf2365_0365 or twi:Thewi_0157 or lmf:LMOf2365_0527.
- alpha-L-Rhamnose <=> L-Rhamnulose in the cytosol. L-Rhamnose ketol-isomerase (EC 5.3.1.14), encoded by lmc:Lm4b_02820.
- L-Rhamnulose + ATP <=> L-Rhamnulose 1-phosphate + ADP + H+ in the cytosol. ATP:L-rhamnulose 1-phosphotransferase (EC 2.7.1.5), encoded by lmc:Lm4b_02821.

Subsystem: Fructose and mannose metabolism